Pathway: Sulfoquinovose metabolism - Brevibacillus sp. HD3.3A
KEGG pathway breh00566
Organism: Brevibacillus sp. HD3.3A (Prokaryotes > Bacteria > Bacilli > Brevibacillus)
Projected from a reference pathway through KEGG orthologs, so not all of it need apply to this organism.
Only part of this genome's gene assignments is listed here.

[Reactions]
(2R)-3-Sulfolactate <=> 3-Sulfopyruvate. (2R)-3-Sulfolactate + NAD+ <=> 3-Sulfopyruvate + NADH + H+ (R07136, EC 1.1.1.37). Catalysed by malate dehydrogenase: mdh (HP435_06935), mdh (HP435_27150).
